AGORA2 Clostridium sp SY8519: Ubiquinone and other terpenoid-quinone biosynthesis
Organism: Clostridium sp SY8519
13 reactions and 2 genes.

reaction | equation | compartment | EC | gene rule | PMID
Chorismate pyruvate lyase | chorismate => 4-hydroxybenzoate + Pyruvate | cytosol | 4.1.3.40 | - | -
Hydroxybenzoate octaprenyltransferase | 4-hydroxybenzoate + all-trans-Octaprenyl diphosphate => 3-Octaprenyl-4-hydroxybenzoate + Diphosphate | cytosol | 2.5.1.39 | - | -
Octaprenyl-hydroxybenzoate decarboxylase | 3-Octaprenyl-4-hydroxybenzoate + H+ => 2-Octaprenylphenol + CO2 | cytosol | 4.1.1.- | 1042156.7.peg.614 or 1042156.7.peg.612 | -
2-Octaprenylphenol hydroxylase (anaerobic) | 2-Octaprenylphenol + 2 ATP + 3 H2O + NAD+ => 2-Octaprenyl-6-hydroxyphenol + 2 ADP + 3 H+ + NADH + 2 phosphate | cytosol | - | - | -
2-octaprenyl-6-hydroxyphenol methylase | 2-Octaprenyl-6-hydroxyphenol + S-Adenosyl-L-methionine => 2-Octaprenyl-6-methoxyphenol + S-Adenosyl-L-homocysteine + H+ | cytosol | 2.1.1.222, 2.1.1.64 | - | -
2-octaprenyl-6-methoxyphenol hydroxylase (anaerobic) | 2-Octaprenyl-6-methoxyphenol + 2 ATP + 3 H2O + NAD+ => 2-Octaprenyl-6-methoxy-1,4-benzoquinol + 2 ADP + 3 H+ + NADH + 2 phosphate | cytosol | 1.14.13.- | - | -
2-Octaprenyl-6-methoxy-benzoquinol methylase | 2-Octaprenyl-6-methoxy-1,4-benzoquinol + S-Adenosyl-L-methionine => 2-Octaprenyl-3-methyl-6-methoxy- 1,4-benzoquinol + S-Adenosyl-L-homocysteine + H+ | cytosol | 2.1.1.201 | - | -
2-Octaprenyl-3-methyl-6-methoxy-1,4-benzoquinol hydroxylase (anaerobic) | 2-Octaprenyl-3-methyl-6-methoxy- 1,4-benzoquinol + 2 ATP + 3 H2O + NAD+ => 2-Octaprenyl-3-methyl-5-hydroxy-6-methoxy-1,4-benzoquinol + 2 ADP + 3 H+ + NADH + 2 phosphate | cytosol | 1.14.13.- | - | -
3-Dimethylubiquinonol 3-methyltransferase | 2-Octaprenyl-3-methyl-5-hydroxy-6-methoxy-1,4-benzoquinol + S-Adenosyl-L-methionine => S-Adenosyl-L-homocysteine + H+ + Ubiquinol-8 | cytosol | 2.1.1.64 | - | -
S-adenosylmethione:2-demthylmenaquinone methyltransferase (menaquinone 7), reversed | S-Adenosyl-L-homocysteine + H+ + Menaquinone 7 => 2-Demethylmenaquinone 7 + S-Adenosyl-L-methionine | cytosol | 2.1.1.163 | - | -
1,4-dihydroxy-2-naphthoate polyprenyltransferase | 2-Demethylmenaquinone 7 + CO2 + NADH + Diphosphate => 1,4-Dihydroxy-2-naphthoate + all-trans-Heptaprenyl diphosphate + NAD+ | cytosol | 2.5.1.74 | - | -
1,4-dihydroxy-2-naphthoate octaprenyltransferase | 1,4-Dihydroxy-2-naphthoate + H+ + all-trans-Octaprenyl diphosphate => 2-Demethylmenaquinol 8 + CO2 + Diphosphate | cytosol | 2.5.1.74 | - | -
S-adenosylmethione:2-demthylmenaquinone methyltransferase (menaquinone 8) | 2-Demethylmenaquinone 8 + S-Adenosyl-L-methionine <=> S-Adenosyl-L-homocysteine + H+ + Menaquinone 8 | cytosol | - | - | -

Genes: 1042156.7.peg.614, 1042156.7.peg.612